lipoate biosynthesis and incorporation II in an organism or community that the file does not name
Subsystem of L_lactis_3A (DriesClose/Validation-PaRMMoSaHN), a genome-scale metabolic model of an organism or community that the file does not name. It holds 3 reactions and 1 gene.

1. ATP:lipoate adenylyltransferase (rxn07584_c0), EC 6.3.1.20, 2.7.7.63
   ATP + Lipoate → PPi + Lipoyl-AMP  (cytosol)
   Genes: EABAIN_00245

2. rxn07585 (rxn07585_c0), EC 6.3.1.20, 2.7.7.63
   Lipoyl-AMP + Apoprotein → 2 H+ + AMP + Protein N6-(lipoyl)lysine  (cytosol)
   Genes: EABAIN_00245

3. ATP:lipoate adenylyltransferase (rxn15699_c0), EC 6.3.1.20, 2.7.7.63
   ATP + (R)-Lipoic acid → PPi + Lipoyl-AMP  (cytosol)
   Genes: EABAIN_00245